One subsystem of AGORA2 Bacillus cereus HuA2 4, a genome-scale metabolic model of Bacillus cereus HuA2 4, version 2.01: 3 reactions and 2 genes.

1. S-Adenosyl-L-methionine: Avermectin B2b aglycone methyltransferase
   Avermectin B2b aglycone + S-Adenosyl-L-methionine ⇌ S-Adenosyl-L-homocysteine + Avermectin A2b aglycone + H+  (cytosol)
   Genes: WP_002140846.1 or IG7_RS05330

2. S-Adenosyl-L-methionine: Avermectin B1a aglycone methyltransferase
   Avermectin B1a aglycone + S-Adenosyl-L-methionine ⇌ S-Adenosyl-L-homocysteine + Avermectin A1a aglycone + H+  (cytosol)
   Genes: IG7_RS05330 or WP_002140846.1

3. S-Adenosyl-L-methionine:  Avermectin B1b aglycone methyltransferase
   Avermectin B1b aglycone + S-Adenosyl-L-methionine ⇌ S-Adenosyl-L-homocysteine + Avermectin A1b aglycone + H+  (cytosol)
   Genes: WP_002140846.1 or IG7_RS05330

Subsystem: Biosynthesis of 12-, 14- and 16-membered macrolides